1196171.3 (emmamglass/PATHGENN): genome-scale metabolic model of Listeria monocytogenes serotype 4b str. 02-1103
File 1196171.3.sbml in the GitHub repository emmamglass/PATHGENN.

The model has 1125 reactions, 1187 metabolites and 1091 genes. Metabolites by compartment: cytosol 1148, extracellular 39.
The model file names no subsystems; reactions are grouped by the subsystem or pathway that their identifiers have in BiGG, VMH, KEGG or MetaCyc, so a group may be only a fragment of its pathway.

Subsystems (reactions, genes):
- Reactions with no subsystem: 102, 147
- Purine metabolism: 74, 89
- Pyrimidine metabolism: 64, 55
- Porphyrin and chlorophyll metabolism: 48, 50
- Exchange and demand reactions: 43, 0
- Fatty acid biosynthesis: 40, 20
- Transport: 36, 0
- Glycolysis / Gluconeogenesis: 31, 70
- Arginine and proline metabolism: 27, 39
- Cysteine and methionine metabolism: 26, 32
- Glycine, serine and threonine metabolism: 25, 34
- Ubiquinone and other terpenoid-quinone biosynthesis: 22, 26
- Metabolism of xenobiotics by cytochrome P450: 21, 4
- Alanine, aspartate and glutamate metabolism: 20, 30
- Pentose phosphate pathway: 19, 44
- Phenylalanine, tyrosine and tryptophan biosynthesis: 19, 29
- Nicotinate and nicotinamide metabolism: 17, 22
- Valine, leucine and isoleucine biosynthesis: 17, 11
- Glycerophospholipid metabolism: 16, 20
- Fructose and mannose metabolism: 16, 64
- Terpenoid backbone biosynthesis: 16, 20
- One carbon pool by folate: 15, 14
- Amino sugar and nucleotide sugar metabolism: 14, 20
- Starch and sucrose metabolism: 14, 28
- Pantothenate and CoA biosynthesis: 14, 13
- Valine, leucine and isoleucine degradation: 14, 11
- Folate biosynthesis: 14, 13
- Pyruvate metabolism: 13, 27
- Propanoate metabolism: 12, 26
- Vitamin B6 metabolism: 12, 10
- Lysine biosynthesis: 12, 18
- Phenylalanine metabolism: 11, 23
- Inositol phosphate metabolism: 11, 16
- Histidine metabolism: 11, 15
- Galactose metabolism: 10, 39
- Thiamine metabolism: 10, 12
- Fatty acid elongation: 9, 4
- Peptidoglycan biosynthesis: 8, 10
- Citrate cycle (TCA cycle): 8, 7
- Methane metabolism: 7, 11
- Selenocompound metabolism: 7, 26
- Pentose and glucuronate interconversions: 7, 9
- Chlorocyclohexane and chlorobenzene degradation: 7, 4
- Glycerolipid metabolism: 6, 18
- Glyoxylate and dicarboxylate metabolism: 6, 15
- Riboflavin metabolism: 6, 19
- Benzoate degradation: 6, 9
- Glutathione metabolism: 6, 6
- Glucosinolate biosynthesis: 6, 1
- beta-Alanine metabolism: 6, 6
- Limonene and pinene degradation: 6, 5
- Aminobenzoate degradation: 5, 10
- Drug metabolism - other enzymes: 5, 10
- D-Alanine metabolism: 4, 7
- Taurine and hypotaurine metabolism: 4, 8
- Tryptophan metabolism: 4, 8
- Drug metabolism - cytochrome P450: 4, 3
- Primary bile acid biosynthesis: 4, 1
- Xylene degradation: 4, 3
- Nitrogen metabolism: 4, 9
- Butanoate metabolism: 4, 6
- Biotin metabolism: 3, 3
- Butirosin and neomycin biosynthesis: 3, 5
- Streptomycin biosynthesis: 3, 17
- Sulfur metabolism: 3, 6
- Nitrotoluene degradation: 3, 1
- Styrene degradation: 3, 6
- Fatty Acid Degradation: 3, 5
- D-Glutamine and D-glutamate metabolism: 3, 3
- Toluene degradation: 3, 2
- Steroid hormone biosynthesis: 3, 2
- Monoterpenoid biosynthesis: 3, 1
- D-Arginine and D-ornithine metabolism: 2, 1
- Lysine degradation: 2, 2
- molybdenum cofactor biosynthesis: 2, 6
- Biosynthesis of ansamycins: 2, 7
- Carbon fixation in photosynthetic organisms: 2, 9
- N-Glycan biosynthesis: 2, 2
- Chloroalkane and chloroalkene degradation: 2, 5
- Naphthalene degradation: 2, 3
- Tyrosine metabolism: 2, 4
- Aminoacyl-tRNA biosynthesis: 2, 3
- Ether lipid metabolism: 2, 2
- Fluorobenzoate degradation: 2, 2
- Lipopolysaccharide biosynthesis: 2, 2
- Arachidonic acid metabolism: 2, 1
- Lipoic acid metabolism: 2, 3
- Caprolactam degradation: 2, 4
- Phenylpropanoid biosynthesis: 2, 6
- Cyanoamino acid metabolism: 2, 5
- glycerol degradation V: 1, 12
- Polyketide sugar unit biosynthesis: 1, 1
- Carbon fixation pathways in prokaryotes: 1, 1
- enterobacterial common antigen biosynthesis: 1, 2
- Biosynthesis of siderophore group nonribosomal peptides: 1, 1
- Ascorbate and aldarate metabolism: 1, 9
- Biosynthesis of unsaturated fatty acids: 1, 6
- Retinol metabolism: 1, 2
- citrate lyase activation: 1, 1
- Synthesis and degradation of ketone bodies: 1, 1
- superpathway of (Kdo)2-lipid A biosynthesis: 1, 1
- pyruvate fermentation to acetate and lactate I: 1, 6
- Isoflavonoid biosynthesis: 1, 1
- Sphingolipid metabolism: 1, 1
- cyanate degradation: 1, 3
- superpathway of cytosolic glycolysis (plants), pyruvate dehydrogenase and TCA cycle: 1, 2
- Glycosphingolipid biosynthesis - ganglio series: 1, 1
- Steroid degradation: 1, 1
- Phosphonate and phosphinate metabolism: 1, 1
- beta-alanine biosynthesis II: 1, 2
- unsaturated, even numbered fatty acid beta-oxidation: 1, 1
- base-degraded thiamine salvage: 1, 1
- trehalose degradation I (low osmolarity): 1, 2
- superpathway of seleno-compound metabolism: 1, 1
- poly(ribitol phosphate) wall teichoic acid biosynthesis I (B. subtilis): 1, 0
- L-lysine biosynthesis I: 1, 0
- iron reduction and absorption: 1, 0

Biomass reaction Biomass Reaction: 0.4 Protein biosynthesis + 0.15 RNA transcription + 0.05 DNA replication + 0.05 Lipid + 0.2 Cell Wall polymer + 0.2 Cofactor Pool + 20 H2O + 20 ATP => Biomass + 20 ADP + 20 Phosphate